One subsystem of KBase model GCF_000147695.2, a genome-scale metabolic model of Thermoanaerobacter wiegelii Rt8.B1: 13 reactions and 11 genes.
The model file names no subsystems; reactions are grouped by the subsystem or pathway that their identifiers have in BiGG, VMH, KEGG or MetaCyc, so a group may be only a fragment of its pathway.

1. dimethyallyl diphosphate:NADP+ oxidoreductase, EC 1.17.1.2
   NADPH + H+ + 1-Hydroxy-2-methyl-2-butenyl 4-diphosphate => H2O + NADP + DMAPP  (cytosol)
   Genes: THEWI_RS06500

2. Isopentenyl-diphosphate delta3-delta2-isomerase, EC 5.3.3.2
   Isopentenyldiphosphate <=> DMAPP  (cytosol)
   Genes: THEWI_RS05635

3. Dimethylallyl-diphosphate:isopentenyl-diphosphate, EC 2.5.1.1
   Isopentenyldiphosphate + DMAPP => PPi + H+ + Geranyldiphosphate  (cytosol)
   Genes: THEWI_RS06195

4. Geranyl-diphosphate:isopentenyl-diphosphate geranyltrans-transferase, EC 2.5.1.10
   Isopentenyldiphosphate + Geranyldiphosphate => PPi + H+ + Farnesyldiphosphate  (cytosol)
   Genes: THEWI_RS06195

5. trans,trans-Farnesyl-diphosphate:isopentenyl-diphosphate farnesyltranstransferase, EC 2.5.1.29
   Isopentenyldiphosphate + Farnesyldiphosphate => PPi + H+ + Geranylgeranyl diphosphate  (cytosol)
   Genes: THEWI_RS12385 or (THEWI_RS12395 and THEWI_RS12390)

6. Undecaprenyl diphosphate synthase, EC 2.5.1.31
   8 Isopentenyldiphosphate + Farnesyldiphosphate <=> 8 PPi + 8 H+ + Bactoprenyl diphosphate  (cytosol)
   Genes: THEWI_RS06765

7. 1-Deoxy-D-xylulose-5-phosphate isomeroreductase, EC 1.1.1.267
   NADP + 2-C-methyl-D-erythritol4-phosphate <=> NADPH + H+ + 1-deoxy-D-xylulose5-phosphate  (cytosol)
   Genes: THEWI_RS06755

8. 1-hydroxy-2-methyl-2-(E)-butenyl 4-diphosphate reductase (dmpp), EC 1.17.1.2
   NADH + H+ + 1-Hydroxy-2-methyl-2-butenyl 4-diphosphate => H2O + NAD + DMAPP  (cytosol)
   Genes: THEWI_RS06500

9. isopentenyl-diphosphate:NAD+ oxidoreductase, EC 1.17.1.2
   NADH + H+ + 1-Hydroxy-2-methyl-2-butenyl 4-diphosphate => H2O + NAD + Isopentenyldiphosphate  (cytosol)
   Genes: THEWI_RS06500

10. CTP: 2-C-Methyl-D-erythritol 4-phosphate cytidylyltransferase, EC 2.7.7.60
   CTP + 2-C-methyl-D-erythritol4-phosphate <=> PPi + 4--cytidine5-diphospho-2-C-methyl-D-erythritol  (cytosol)
   Genes: THEWI_RS11415

11. ATP:4-(Cytidine 5'-diphospho)-2-C-methyl-D-erythritol 2-phosphotransferase, EC 2.7.1.148
   ATP + 4--cytidine5-diphospho-2-C-methyl-D-erythritol <=> ADP + H+ + 2-phospho-4--cytidine5-diphospho-2-C-methyl-D-erythritol  (cytosol)
   Genes: THEWI_RS12785

12. 2-Phospho-4-(cytidine 5'-diphospho)-2-C-methyl-D-erythritol CMP-lyase (cyclizing), EC 4.6.1.12
   2-phospho-4--cytidine5-diphospho-2-C-methyl-D-erythritol <=> CMP + 2-C-methyl-D-erythritol2-4-cyclodiphosphate  (cytosol)
   Genes: THEWI_RS11405

13. isopentenyl-diphosphate:NAD(P)+ oxidoreductase, EC 1.17.1.2
   NADPH + H+ + 1-Hydroxy-2-methyl-2-butenyl 4-diphosphate => H2O + NADP + Isopentenyldiphosphate  (cytosol)
   Genes: THEWI_RS06500

Subsystem: Terpenoid backbone biosynthesis